Methionine and cysteine metabolism in Prevotella corporis DSM 18810 = JCM 8529
Subsystem of Prevotella_corporis_DSM_18810 (opencobra/cobratoolbox), a genome-scale metabolic model of Prevotella corporis DSM 18810 = JCM 8529. It holds 12 reactions and 7 genes.

- H2O + S-Adenosyl-L-homocysteine ⇌ Adenine + S-Ribosyl-L-homocysteine in the cytosol. S-adenosylhomocysteine nucleosidase reversible (EC 3.2.2.9), encoded by g.207237.CDS.703 and g.207237.CDS.703.
- H2O + S-Ribosyl-L-homocysteine → L-homocysteine + D-ribose in the cytosol. ribosylhomocysteinase, no gene assigned.
- O-Acetyl-L-homoserine + Reduced thioredoxin + thiosulfate(2-) ⇌ H+ + acetate + L-homocysteine + Oxidized thioredoxin + Sulfite in the cytosol. O-Acetyl-L-homoserine acetate-lyase, encoded by g.207237.CDS.1004.
- L-homocysteine + L-serine → H2O + L-cystathionine in the cytosol. cystathionine beta-synthase (EC 4.2.1.22), no gene assigned.
- H2O + L-cystathionine → Ammonium + L-cysteine + 2-Oxobutanoate in the cytosol. cystathionine g-lyase (EC 4.4.1.1), no gene assigned.
- S-Ribosyl-L-homocysteine → L-homocysteine + 4,5-dihydroxy-2,3-pentanedione in the cytosol. S-ribosylhomocysteine cleavage enzyme (EC 4.4.1.21), encoded by g.207237.CDS.75.
- Acetyl-CoA + L-homoserine ⇌ CoA + O-Acetyl-L-homoserine in the cytosol. homoserine O-trans-acetylase (EC 2.3.1.31), encoded by g.207237.CDS.1144.
- O-Acetyl-L-homoserine + Hydrogen sulfide → H+ + acetate + L-homocysteine in the cytosol. O-acetylhomoserine (thiol)-lyase (EC 2.5.1.49), encoded by g.207237.CDS.1004.
- H2O + ATP + L-methionine → phosphate + Diphosphate + S-Adenosyl-L-methionine in the cytosol. methionine adenosyltransferase (EC 2.5.1.6), encoded by g.207237.CDS.643.
- Reduced thioredoxin + (2R,3S,4R,5R)-5-(6-amino-9H-purin-9-yl)-4-hydroxy-2-({[(sulfonatooxy)phosphinato]oxy}methyl)oxolan-3-yl phosphate → 2 H+ + adenosine 3',5'-bismonophosphate(4-) + Oxidized thioredoxin + Sulfite in the cytosol. RE3009, encoded by unknown gene and g.207237.CDS.1387.
- Hydrogen sulfide + O-Succinyl-L-homoserine → H+ + L-homocysteine + Succinate in the cytosol. O-succinylhomoserine lyase (H2S), irreversible (EC 2.5.1.-, 2.5.1.48), encoded by g.207237.CDS.1004.
- L-serine → Ammonium + pyruvate in the cytosol. L-serine ammonia-lyase Glycine, serine and threonine metabolism EC:4.3.1.17, encoded by g.207237.CDS.408.

Genes: g.207237.CDS.703, g.207237.CDS.1004, g.207237.CDS.1144, g.207237.CDS.643, g.207237.CDS.1387, g.207237.CDS.75, g.207237.CDS.408